Pathway: Propanoate metabolism - Bacillus amyloliquefaciens TA208
KEGG pathway baz00640
Organism: Bacillus amyloliquefaciens TA208 (Prokaryotes > Bacteria > Bacilli > Bacillus)
Projected from a reference pathway through KEGG orthologs, so not all of it need apply to this organism.
Class: Metabolism > Carbohydrate metabolism

## Reactions
* 3-Oxopropanoate => Acetyl-CoA. 3-Oxopropanoate + CoA + NAD+ <=> Acetyl-CoA + CO2 + NADH + H+ (R00705, EC 1.2.1.18, 1.2.1.27). Catalysed by malonate-semialdehyde dehydrogenase (acetylating) / methylmalonate-semialdehyde dehydrogenase: mmsA (BAMTA208_20030).
* 3-Oxopropanoate => Acetyl-CoA. 3-Oxopropanoate + CoA + NADP+ <=> Acetyl-CoA + CO2 + NADPH + H+ (R00706, EC 1.2.1.18). Catalysed by malonate-semialdehyde dehydrogenase (acetylating) / methylmalonate-semialdehyde dehydrogenase: mmsA.
* Propanoyl-CoA => (S)-Methylmalonyl-CoA. ATP + Propanoyl-CoA + HCO3- <=> ADP + Orthophosphate + (S)-Methylmalonyl-CoA (R01859, EC 6.4.1.3). Catalysed by propionyl-CoA carboxylase beta subunit: yqjD (BAMTA208_12270).
* (S)-Methylmalonyl-CoA <=> (R)-Methylmalonyl-CoA. (R)-Methylmalonyl-CoA <=> (S)-Methylmalonyl-CoA (R02765, EC 5.1.99.1). Catalysed by methylmalonyl-CoA/ethylmalonyl-CoA epimerase: yqjC (BAMTA208_12275).
* 2-Methylcitrate => (Z)-But-2-ene-1,2,3-tricarboxylate. 2-Methylcitrate <=> (Z)-But-2-ene-1,2,3-tricarboxylate + H2O (R04424, EC 4.2.1.79). Catalysed by 2-methylcitrate dehydratase: prpD (BAMTA208_12370).
* (2S,3R)-3-Hydroxybutane-1,2,3-tricarboxylate <=> Succinate. (2S,3R)-3-Hydroxybutane-1,2,3-tricarboxylate <=> Pyruvate + Succinate (R00409, EC 4.1.3.30). Catalysed by methylisocitrate lyase: prpB (BAMTA208_12365).
* Propanoyl-CoA <=> Propionyladenylate. Propionyladenylate + CoA <=> AMP + Propanoyl-CoA (R00926, EC 6.2.1.1). Catalysed by acetyl-CoA synthetase: ytcI (BAMTA208_14480), acsA (BAMTA208_14600).
* Propionyladenylate <=> Propanoate. ATP + Propanoate <=> Diphosphate + Propionyladenylate (R01354, EC 6.2.1.1). Catalysed by acetyl-CoA synthetase: ytcI, acsA.
* Propanoyl phosphate <=> Propanoyl-CoA. Propanoyl-CoA + Orthophosphate <=> Propanoyl phosphate + CoA (R00921, EC 2.3.1.8). Catalysed by phosphate acetyltransferase: eutD (BAMTA208_19060).
* Thiamin diphosphate + 2-Oxobutanoate => 2-(alpha-Hydroxypropyl)thiamine diphosphate. 2-Oxobutanoate + Thiamin diphosphate <=> 2-(alpha-Hydroxypropyl)thiamine diphosphate + CO2 (R10996, EC 1.2.4.4). Catalysed by 2-oxoisovalerate dehydrogenase E1 component subunit alpha: bkdAA (BAMTA208_12330); 2-oxoisovalerate dehydrogenase E1 component subunit beta: bkdAB (BAMTA208_12325).
* 2-(alpha-Hydroxypropyl)thiamine diphosphate + Enzyme N6-(lipoyl)lysine <=> Enzyme N6-(S-propyldihydrolipoyl)lysine + Thiamin diphosphate (R10997, EC 1.2.4.4). Catalysed by 2-oxoisovalerate dehydrogenase E1 component subunit alpha: bkdAA; 2-oxoisovalerate dehydrogenase E1 component subunit beta: bkdAB.
* Enzyme N6-(S-propyldihydrolipoyl)lysine => Enzyme N6-(dihydrolipoyl)lysine + Propanoyl-CoA. Propanoyl-CoA + Enzyme N6-(dihydrolipoyl)lysine <=> CoA + Enzyme N6-(S-propyldihydrolipoyl)lysine (R10998, EC 2.3.1.168). Catalysed by 2-oxoisovalerate dehydrogenase E2 component (dihydrolipoyl transacylase): bkdB (BAMTA208_12320).
* Enzyme N6-(dihydrolipoyl)lysine => Enzyme N6-(lipoyl)lysine. Enzyme N6-(dihydrolipoyl)lysine + NAD+ <=> Enzyme N6-(lipoyl)lysine + NADH + H+ (R07618, EC 1.8.1.4). Catalysed by dihydrolipoyl dehydrogenase: acoL (BAMTA208_03760), lpdV (BAMTA208_12335), pdhD (BAMTA208_09840).
* Propanoate <=> Propanoyl phosphate. ATP + Propanoate <=> ADP + Propanoyl phosphate (R01353, EC 2.7.2.1). Catalysed by acetate kinase: ackA (BAMTA208_14435).
* Propenoyl-CoA => Propanoyl-CoA. Propanoyl-CoA + NADP+ <=> Propenoyl-CoA + NADPH + H+ (R00919, EC 1.3.1.-). Catalysed by acrylyl-CoA reductase (NADPH): yhfP (BAMTA208_02725).
* beta-Alanine <=> 3-Oxopropanoate. beta-Alanine + 2-Oxoglutarate <=> 3-Oxopropanoate + L-Glutamate (R00908, EC 2.6.1.19). Catalysed by 4-aminobutyrate aminotransferase / (S)-3-amino-2-methylpropionate transaminase / 5-aminovalerate transaminase: gabT (BAMTA208_01815).
* Acetyl-CoA => Malonyl-CoA. ATP + Acetyl-CoA + HCO3- <=> ADP + Orthophosphate + Malonyl-CoA (R00742, EC 6.4.1.2). Catalysed by acetyl-CoA carboxylase, biotin carboxylase subunit: accC (BAMTA208_12520), yngHA (BAMTA208_07845); acetyl-CoA carboxylase carboxyl transferase subunit alpha: accA (BAMTA208_14350); acetyl-CoA carboxylase carboxyl transferase subunit beta: accD (BAMTA208_14355); acetyl-CoA carboxylase biotin carboxyl carrier protein: accB (BAMTA208_12525), BAMTA208_07850.
* (S)-Methylmalonate semialdehyde => Propanoyl-CoA. (S)-Methylmalonate semialdehyde + CoA + NAD+ <=> Propanoyl-CoA + CO2 + NADH + H+ (R00935, EC 1.2.1.27). Catalysed by malonate-semialdehyde dehydrogenase (acetylating) / methylmalonate-semialdehyde dehydrogenase: mmsA.
* Succinate <=> Succinyl-CoA. ATP + Succinate + CoA <=> ADP + Orthophosphate + Succinyl-CoA (R00405, EC 6.2.1.5). Catalysed by succinyl-CoA synthetase alpha subunit: sucD (BAMTA208_09100); succinyl-CoA synthetase beta subunit: sucC (BAMTA208_09105).
* 2-Hydroxybutanoic acid <=> 2-Oxobutanoate. 2-Hydroxybutanoic acid + NAD+ <=> 2-Oxobutanoate + NADH + H+ (R01000, EC 1.1.1.27). Catalysed by L-lactate dehydrogenase: ldh (BAMTA208_01405).
* Glycerone phosphate => Methylglyoxal. Glycerone phosphate <=> Methylglyoxal + Orthophosphate (R01016, EC 4.2.3.3). Catalysed by methylglyoxal synthase: mgsA (BAMTA208_05730).
* Hydroxyacetone => Propane-1,2-diol. Propane-1,2-diol + NAD+ <=> Hydroxyacetone + NADH + H+ (R10717, EC 1.1.1.6). Catalysed by glycerol dehydrogenase: gldA (BAMTA208_02585).
* (S)-Lactaldehyde <=> Methylglyoxal. (S)-Lactaldehyde + NADP+ <=> Methylglyoxal + NADPH + H+ (R02260, EC 1.1.1.283). Catalysed by methylglyoxal/glyoxal reductase: yvgN (BAMTA208_16930), ytbE (BAMTA208_14265).
* (S)-Lactaldehyde <=> Methylglyoxal. (S)-Lactaldehyde + NAD+ <=> Methylglyoxal + NADH + H+ (R10715, EC 1.1.1.6). Catalysed by glycerol dehydrogenase: gldA.

## Compounds on the reference map, across all species
Acetyl-CoA; Succinate; Thiamin diphosphate; Malonyl-CoA; Succinyl-CoA; beta-Alanine; Propanoyl-CoA; 2-Oxobutanoate; Glycerone phosphate; Propanoate; (S)-Lactate; 3-Oxopropanoate; (S)-Lactaldehyde; Propanal; Acrylic acid; Methylglyoxal; Propane-1,2-diol; (S)-Methylmalonyl-CoA; Propynoate; Lactoyl-CoA; Propenoyl-CoA; 3-Hydroxypropanoate; (R)-Methylmalonyl-CoA; Methylmalonate; 2-Methylcitrate; beta-Alanyl-CoA; Propanoyl phosphate; (Z)-But-2-ene-1,2,3-tricarboxylate; (2S,3R)-3-Hydroxybutane-1,2,3-tricarboxylate; Hydroxyacetone; 3-Hydroxypropionyl-CoA; Propane-1-ol; Propionyladenylate; 2-Hydroxybutanoic acid; 3-Oxopropionyl-CoA; (S)-Methylmalonate semialdehyde; Enzyme N6-(lipoyl)lysine; Enzyme N6-(dihydrolipoyl)lysine; 2-(alpha-Hydroxypropyl)thiamine diphosphate; Enzyme N6-(S-propyldihydrolipoyl)lysine; 2-Methyl-trans-aconitate

## Modules complete in this genome
* Methylcitrate cycle (M00982)

## Related pathways
* Glycolysis / Gluconeogenesis; Citrate cycle (TCA cycle); Glycine, serine and threonine metabolism; Cysteine and methionine metabolism; Valine, leucine and isoleucine degradation; beta-Alanine metabolism; Pyruvate metabolism; C5-Branched dibasic acid metabolism; Pantothenate and CoA biosynthesis
